One subsystem of all_models_refined (auz107/DS_Lab), a genome-scale metabolic model of Zea mays: 11 reactions and 9 genes.
The model file names no subsystems; reactions are grouped by the subsystem or pathway that their identifiers have in BiGG, VMH, KEGG or MetaCyc, so a group may be only a fragment of its pathway.

1. 2,5-dichloro-2,5-cyclohexadiene-1,4-diol:NAD+ oxidoreductase
   NAD+ + 2,5-Dichloro-2,5-cyclohexadiene-1,4-diol <=> H+ + NADH + 2,5-Dichlorohydroquinone  (cytosol)
   Genes: LOC100274015 [GRMZM2G059308]

2. rxn03560
   Oxygen + p-Benzenediol <=> H+ + cis,trans-4-Hydroxymuconic semialdehyde  (cytosol)
   Genes: LOC103639316 [GRMZM2G089803]

3. rxn03698
   NAD+ + 3,6-Dichloro-cis-1,2-dihydroxycyclohexa-3,5-diene <=> H+ + NADH + 3,6-Dichlorocatechol  (cytosol)
   Genes: LOC103639316 [GRMZM2G089803]

4. rxn03709
   Oxygen + 3,6-Dichlorocatechol <=> 2 H+ + 2,5-Dichloro-cis,cis-muconate  (cytosol)
   Genes: LOC103639316 [GRMZM2G089803]

5. rxn03779
   H+ + 1,2,4-Trichlorobenzene + Hydrochloric acid <=> 1,3,4,6-Tetrachloro-1,4-cyclohexadiene  (cytosol)
   Genes: GRMZM2G334941 and LOC100280735 [GRMZM2G009323]

6. rxn03801
   H2O + cis-2-Chloro-4-carboxymethylenebut-2-en-1,4-olide <=> H+ + 2-Chloromaleylacetate  (cytosol)
   Genes: LOC103639316 [GRMZM2G089803]

7. 4-carboxymethylenebut-2-en-4-olide lactonohydrolase
   H2O + trans-4-Carboxymethylenebut-2-en-4-olide <=> H+ + 2-Maleylacetate  (cytosol)
   Genes: LOC100274015 [GRMZM2G059308]

8. Benzene-1,2,4-triol:oxygen 1,2-oxidoreductase (decyclizing)
   Oxygen + Benzene-1,2,4-triol <=> 2 H+ + 2-Maleylacetate  (cytosol)
   Genes: LOC100384368 [GRMZM2G050984]

9. phenol,NADPH:oxygen oxidoreductase (2-hydroxylating)
   H+ + Oxygen + NADPH + p-Benzenediol <=> H2O + NADP+ + Benzene-1,2,4-triol  (cytosol)
   Genes: AC203966.5_FG005 or AC203966.5_FG005 or AC203966.5_FG005

10. cis-1,2-dihydrobenzene-1,2-diol:NAD+ oxidoreductase
   NAD+ + 3-Chloro-cis-1,2-dihydroxycyclohexa-3,5-diene <=> H+ + NADH + 3-Chlorocatechol  (cytosol)
   Genes: LOC100281175 [GRMZM2G089021]

11. catechol:oxygen 1,2-oxidoreductase
   Oxygen + 3-Chlorocatechol <=> 2 H+ + 2-Chloro-cis,cis-muconate  (cytosol)
   Genes: LOC100272738 [GRMZM2G172101] and LOC542538 [GRMZM2G169160]

Subsystem: Chlorocyclohexane and chlorobenzene degradation